One subsystem of Gut microbiome atlas model msp_0649, a genome-scale metabolic model of Acidaminococcus sp. Marseille-P4266 (metagenomic species pangenome msp_0649): 6 reactions.
The model file names no subsystems; reactions are grouped by the subsystem or pathway that their identifiers have in BiGG, VMH, KEGG or MetaCyc, so a group may be only a fragment of its pathway.

1. Isocitrate:NADP+ oxidoreductase (decarboxylating), EC 1.1.1.42
   NADP + Isocitrate -> NADPH + CO2 + 2-Oxoglutarate  (cytosol)

2. Glutathione:hydrogen-peroxide oxidoreductase, EC 1.11.1.9
   H2O2 + 2 GSH -> 2 H2O + Oxidized glutathione  (cytosol)

3. glutathione hydralase (periplasmic), EC 2.3.2.2, 3.4.11.4
   H2O + GSH <-> L-Glutamate + Cys-Gly  (cytosol)

4. membrane alanyl aminopeptidase, EC 3.4.11.2, 3.4.11.1, 3.4.11.23, 3.4.13.3
   H2O + Cys-Gly <-> Glycine + L-Cysteine  (cytosol)

5. (5-Glutamyl)-peptide:amino-acid 5-glutamyltransferase, EC 2.3.2.2
   GSH + L-Amino acid <-> Cys-Gly + (5-L-Glutamyl)-L-amino acid  (cytosol)

6. S-adenosylmethioninamine:cadaverine 3-aminopropyltransferase, EC 2.5.1.16
   S-Adenosylmethioninamine + Cadaverine -> H+ + 5-Methylthioadenosine + Aminopropylcadaverine  (cytosol)

Subsystem: Glutathione metabolism